Organism: Homo sapiens
Category: Metabolic

Reactions and transport:
1. NADH + Dihydroxyacetone phosphate + Hydrogen Ion => NAD + Glycerol 3-phosphate; catalysed by Glycerol-3-phosphate dehydrogenase [NAD(+)], cytoplasmic (GPD1)
2. Myristoleoyl-CoA + Glycerol 3-phosphate => Coenzyme A + LPA(14:1(9Z)/0:0); catalysed by Glycerol-3-phosphate acyltransferase 1, mitochondrial (GPAM)
3. Eicosapentaenoyl-CoA + LPA(14:1(9Z)/0:0) => Coenzyme A + PA(14:1(9Z)/20:5(5Z,8Z,11Z,14Z,17Z)); catalysed by 1-acyl-sn-glycerol-3-phosphate acyltransferase alpha (AGPAT1)
4. PA(14:1(9Z)/20:5(5Z,8Z,11Z,14Z,17Z)) + Water => Phosphate + DG(14:1(9Z)/20:5(5Z,8Z,11Z,14Z,17Z)/0:0); catalysed by Phosphatidate phosphatase LPIN1 (LPIN1)
5. Nervonoyl-CoA + DG(14:1(9Z)/20:5(5Z,8Z,11Z,14Z,17Z)/0:0) => Coenzyme A + TG(14:1(9Z)/20:5(5Z,8Z,11Z,14Z,17Z)/24:1(15Z)); catalysed by Diacylglycerol O-acyltransferase 1 (DGAT1)

Linked pathways:
Glycolysis via Dihydroxyacetone phosphate

Proteins:
Glycerol-3-phosphate acyltransferase 1, mitochondrial (GPAM, Q9HCL2); Glycerol-3-phosphate dehydrogenase [NAD(+)], cytoplasmic (GPD1, P21695); 1-acyl-sn-glycerol-3-phosphate acyltransferase alpha (AGPAT1, Q99943); Diacylglycerol O-acyltransferase 1 (DGAT1, O75907); Phosphatidate phosphatase LPIN1 (LPIN1, Q14693)

Metabolites:
Coenzyme A; DG(14:1(9Z)/20:5(5Z,8Z,11Z,14Z,17Z)/0:0); Dihydroxyacetone phosphate; Eicosapentaenoyl-CoA; Glycerol 3-phosphate; Hydrogen Ion; LPA(14:1(9Z)/0:0); Myristoleoyl-CoA; NAD; NADH; Nervonoyl-CoA; PA(14:1(9Z)/20:5(5Z,8Z,11Z,14Z,17Z)); Phosphate; TG(14:1(9Z)/20:5(5Z,8Z,11Z,14Z,17Z)/24:1(15Z)); Water

Summary:
A triglyceride (TG, triacylglycerol, TAG, or triacylglyceride) is an ester derived from glycerol and three fatty acids. Triglycerides are the main constituents of body fat in humans and other animals, as well as vegetable fat. They are also present in the blood to enable the bidirectional transference of adipose fat and blood glucose from the liver, and are a major component of human skin oils. (Wikipedia) De novo biosynthesis of triglycerides is also known as the phosphatidic acid pathway, and it is mainly associated with the liver and adipose tissue. All membrane-localized enzymes are coloured dark green in the image. First, dihydroxyacetone phosphate (or glycerone phosphate) from glycolysis is used by the cytosolic enzyme glycerol-3-phosphate dehydrogenase [NAD(+)] to synthesize sn-glycerol 3-phosphate. Second, the mitochondrial outer membrane enzyme glycerol-3-phosphate acyltransferase esterifies an acyl-group to the sn-1 position of sn-glycerol 3-phosphate to form 1-acyl-sn-glycerol 3-phosphate (lysophosphatidic acid or LPA). The next three steps are localized to the endoplasmic reticulum membrane. The enzyme 1-acyl-sn-glycerol-3-phosphate acyltransferase converts LPA into phosphatidic acid (1,2-diacyl-sn-glycerol 3-phosphate) by esterifying an acyl-group to the sn-2 position of the glycerol backbone. Next, magnesium-dependent phosphatidate phosphatase catalyzes the conversion of phosphatidic acid into diacylglycerol. Last, the enzyme diacylglycerol O-acyltransferase synthesizes triacylglycerol from diacylglycerol and a fatty acyl-CoA.

References:
PMID 18238778, PMID 21873652, PMID 16214399, PMID 8944226, PMID 24549054, PMID 7772607, PMID 14702039, PMID 17974005

Pathway: De Novo Triacylglycerol Biosynthesis TG(14:1(9Z)/20:5(5Z,8Z,11Z,14Z,17Z)/24:1(15Z)) (SMP0021127, PW022002)